ferulate and sinapate biosynthesis in [Clostridium] innocuum
Subsystem of Clostridium_innocuum_HFG2 (aitorres2/Analysis-of-Metabolic-Interactions-in-a-Synthetic-Consortium-Including-Butyrogenic-Gut-Microbes), a genome-scale metabolic model of [Clostridium] innocuum. It holds 4 reactions and 1 gene.

1. Coniferyl aldehyde:NAD oxidoreductase, EC 1.2.1.68
   H2O + NAD + Ferulaldehyde -> 2 H+ + NADH + Ferulate  (cytosol)
   Genes: contig_9_56041_54767

2. Coniferyl aldehyde:NADP oxidoreductase, EC 1.2.1.68
   H2O + NADP + Ferulaldehyde -> 2 H+ + NADPH + Ferulate  (cytosol)
   Genes: contig_9_56041_54767

3. sinapoyl aldehyde:NAD oxidoreductase, EC 1.2.1.68
   H2O + NAD + Sinapaldehyde -> 2 H+ + NADH + Sinapate  (cytosol)
   Genes: contig_9_56041_54767

4. sinapoyl aldehyde:NADP oxidoreductase, EC 1.2.1.68
   H2O + NADP + Sinapaldehyde <-> 2 H+ + NADPH + Sinapate  (cytosol)
   Genes: contig_9_56041_54767